De Novo Triacylglycerol Biosynthesis TG(20:3(5Z,8Z,11Z)/20:3(8Z,11Z,14Z)/22:5(4Z,7Z,10Z,13Z,16Z)) (SMP0034916, PW035818)

Organism: Homo sapiens
Category: Metabolic

Reactions and transport
1. NADH + Dihydroxyacetone phosphate + Hydrogen Ion => NAD + Glycerol 3-phosphate; enzyme: Glycerol-3-phosphate dehydrogenase [NAD(+)], cytoplasmic (GPD1)
2. Meadoyl-CoA + Glycerol 3-phosphate => Coenzyme A + LPA(20:3(5Z,8Z,11Z)/0:0); enzyme: Glycerol-3-phosphate acyltransferase 1, mitochondrial (GPAM)
3. Dihomo-gamma-Linolenoyl-CoA + LPA(20:3(5Z,8Z,11Z)/0:0) => Coenzyme A + PA(20:3(5Z,8Z,11Z)/20:3(8Z,11Z,14Z)); enzyme: 1-acyl-sn-glycerol-3-phosphate acyltransferase alpha (AGPAT1)
4. Water + PA(20:3(5Z,8Z,11Z)/20:3(8Z,11Z,14Z)) => DG(20:3(5Z,8Z,11Z)/20:3(8Z,11Z,14Z)/0:0) + Phosphate; enzyme: Phosphatidate phosphatase LPIN1 (LPIN1)
5. DG(20:3(5Z,8Z,11Z)/20:3(8Z,11Z,14Z)/0:0) + Osbondoyl-CoA => TG(20:3(5Z,8Z,11Z)/20:3(8Z,11Z,14Z)/22:5(4Z,7Z,10Z,13Z,16Z)) + Coenzyme A; enzyme: Diacylglycerol O-acyltransferase 1 (DGAT1)

Linked pathways
Glycolysis via Dihydroxyacetone phosphate

Proteins
Glycerol-3-phosphate acyltransferase 1, mitochondrial (GPAM, Q9HCL2); Glycerol-3-phosphate dehydrogenase [NAD(+)], cytoplasmic (GPD1, P21695); 1-acyl-sn-glycerol-3-phosphate acyltransferase alpha (AGPAT1, Q99943); Diacylglycerol O-acyltransferase 1 (DGAT1, O75907); Phosphatidate phosphatase LPIN1 (LPIN1, Q14693)

Metabolites
Coenzyme A; DG(20:3(5Z,8Z,11Z)/20:3(8Z,11Z,14Z)/0:0); Dihomo-gamma-Linolenoyl-CoA; Dihydroxyacetone phosphate; Glycerol 3-phosphate; Hydrogen Ion; LPA(20:3(5Z,8Z,11Z)/0:0); Meadoyl-CoA; NAD; NADH; Osbondoyl-CoA; PA(20:3(5Z,8Z,11Z)/20:3(8Z,11Z,14Z)); Phosphate; TG(20:3(5Z,8Z,11Z)/20:3(8Z,11Z,14Z)/22:5(4Z,7Z,10Z,13Z,16Z)); Water

Description
A triglyceride (TG, triacylglycerol, TAG, or triacylglyceride) is an ester derived from glycerol and three fatty acids. Triglycerides are the main constituents of body fat in humans and other animals, as well as vegetable fat. They are also present in the blood to enable the bidirectional transference of adipose fat and blood glucose from the liver, and are a major component of human skin oils. (Wikipedia) De novo biosynthesis of triglycerides is also known as the phosphatidic acid pathway, and it is mainly associated with the liver and adipose tissue. All membrane-localized enzymes are coloured dark green in the image. First, dihydroxyacetone phosphate (or glycerone phosphate) from glycolysis is used by the cytosolic enzyme glycerol-3-phosphate dehydrogenase [NAD(+)] to synthesize sn-glycerol 3-phosphate. Second, the mitochondrial outer membrane enzyme glycerol-3-phosphate acyltransferase esterifies an acyl-group to the sn-1 position of sn-glycerol 3-phosphate to form 1-acyl-sn-glycerol 3-phosphate (lysophosphatidic acid or LPA). The next three steps are localized to the endoplasmic reticulum membrane. The enzyme 1-acyl-sn-glycerol-3-phosphate acyltransferase converts LPA into phosphatidic acid (1,2-diacyl-sn-glycerol 3-phosphate) by esterifying an acyl-group to the sn-2 position of the glycerol backbone. Next, magnesium-dependent phosphatidate phosphatase catalyzes the conversion of phosphatidic acid into diacylglycerol. Last, the enzyme diacylglycerol O-acyltransferase synthesizes triacylglycerol from diacylglycerol and a fatty acyl-CoA.

References
PMID 18238778, PMID 21873652, PMID 16214399, PMID 8944226, PMID 24549054, PMID 7772607, PMID 14702039, PMID 17974005